One subsystem of Lactobacillus buchneri DSM 20057 (Tjmoutinho/Lactobacillus), a genome-scale metabolic model of Lentilactobacillus buchneri DSM 20057: 20 reactions and 15 genes.
The model file names no subsystems; reactions are grouped by the subsystem or pathway that their identifiers have in BiGG, VMH, KEGG or MetaCyc, so a group may be only a fragment of its pathway.

1. gamma-glutamyl-gamma aminobutyric acid dehydrogenase, EC 1.2.1.-
   H2O + NADP + gamma-glutamyl-gamma-butyraldehyde → NADPH + 2 H+ + gamma-Glutamyl-GABA  (cytosol)
   Genes: 1423728_._3_._peg_._870

2. L-Arginine iminohydrolase, EC 3.5.3.6
   H2O + L-Arginine → NH3 + Citrulline  (cytosol)
   Genes: 1423728_._3_._peg_._2082 or 1423728_._3_._peg_._2082

3. N2-Acetyl-L-ornithine:2-oxoglutarate aminotransferase, EC 2.6.1.11
   2-Oxoglutarate + N-Acetylornithine ⇌ L-Glutamate + 2-Acetamido-5-oxopentanoate  (cytosol)
   Genes: 1423728_._3_._peg_._2376

4. ATP:L-glutamate 5-phosphotransferase, EC 2.7.2.11
   ATP + L-Glutamate ⇌ ADP + L-Glutamyl 5-phosphate  (cytosol)
   Genes: 1423728_._3_._peg_._853

5. L-glutamate-5-semialdehyde:NADP+ 5-oxidoreductase (phosphorylating), EC 1.2.1.41
   NADPH + H+ + L-Glutamyl 5-phosphate → NADP + Phosphate + L-Glutamate5-semialdehyde  (cytosol)
   Genes: 1423728_._3_._peg_._852

6. L-glutamate 5-semialdehyde dehydratase (spontaneous)
   L-Glutamate5-semialdehyde → H2O + H+ + 1-Pyrroline-5-carboxylate  (cytosol)

7. L-Proline:NADP+ 5-oxidoreductase, EC 1.5.1.2
   NADP + L-Proline ⇌ NADPH + 2 H+ + 1-Pyrroline-5-carboxylate  (cytosol)
   Genes: 1423728_._3_._peg_._1816

8. L-Proline:NAD+ 5-oxidoreductase, EC 1.5.1.2
   NAD + L-Proline ⇌ NADH + 2 H+ + 1-Pyrroline-5-carboxylate  (cytosol)
   Genes: 1423728_._3_._peg_._1816

9. Acetyl-CoA:L-glutamate N-acetyltransferase, EC 2.3.1.1
   Acetyl-CoA + L-Glutamate → CoA + H+ + N-Acetyl-L-glutamate  (cytosol)
   Genes: 1423728_._3_._peg_._2374

10. N2-Acetyl-L-ornithine:L-glutamate N-acetyltransferase, EC 2.3.1.35
   L-Glutamate + N-Acetylornithine ⇌ Ornithine + N-Acetyl-L-glutamate  (cytosol)
   Genes: 1423728_._3_._peg_._2374

11. L-ornithine carboxy-lyase (putrescine-forming), EC 4.1.1.17
   Ornithine + H+ → CO2 + Putrescine  (cytosol)
   Genes: 1423728_._3_._peg_._864

12. Carbamoyl-phosphate:L-ornithine carbamoyltransferase, EC 2.1.3.3
   Ornithine + Carbamoylphosphate → Phosphate + H+ + Citrulline  (cytosol)
   Genes: 1423728_._3_._peg_._2081

13. ATP:N-acetyl-L-glutamate 5-phosphotransferase, EC 2.7.2.8
   ATP + N-Acetyl-L-glutamate ⇌ ADP + n-acetylglutamyl-phosphate  (cytosol)
   Genes: 1423728_._3_._peg_._2375 or 1423728_._3_._peg_._2375

14. N-acetyl-L-glutamate-5-semialdehyde:NADP+ 5-oxidoreductase (phosphrylating), EC 1.2.1.38
   NADPH + H+ + n-acetylglutamyl-phosphate → NADP + Phosphate + 2-Acetamido-5-oxopentanoate  (cytosol)
   Genes: 1423728_._3_._peg_._2373

15. 4-Guanidinobutanamide amidohydrolase, EC 3.5.1.4
   H2O + 4-Guanidinobutanamide → NH3 + 4-Guanidinobutanoate  (cytosol)
   Genes: 1423728_._3_._peg_._532

16. 4-Guanidinobutanoate amidinohydrolase, EC 3.5.3.7
   H2O + 4-Guanidinobutanoate ⇌ Urea + GABA  (cytosol)
   Genes: 1423728_._3_._peg_._813

17. 4-aminobutanal:NAD+ 1-oxidoreductase, EC 1.2.1.-, 1.2.1.19, 1.2.1.3
   H2O + NAD + 4-Aminobutanal → NADH + 2 H+ + GABA  (cytosol)
   Genes: 1423728_._3_._peg_._870

18. rxn05126, EC 1.2.1.-
   H2O + NAD + gamma-glutamyl-gamma-butyraldehyde → NADH + 2 H+ + gamma-Glutamyl-GABA  (cytosol)
   Genes: 1423728_._3_._peg_._870

19. N2-succinyl-L-arginine iminohydrolase (decarboxylating), EC 2.6.1.69, 3.5.3.23
   2 H2O + 2 H+ + N2-Succinyl-L-arginine → CO2 + 2 NH3 + N2-Succinyl-L-ornithine  (cytosol)
   Genes: 1423728_._3_._peg_._2082

20. Agmatine iminohydrolase, EC 3.5.3.12
   H2O + Agmatine → NH3 + N-Carbamoylputrescine  (cytosol)
   Genes: 1423728_._3_._peg_._1697 or 1423728_._3_._peg_._1699

Genes: 1423728_._3_._peg_._853, 1423728_._3_._peg_._2374, 1423728_._3_._peg_._864, 1423728_._3_._peg_._870, 1423728_._3_._peg_._2082, 1423728_._3_._peg_._2376, 1423728_._3_._peg_._532, 1423728_._3_._peg_._813, 1423728_._3_._peg_._2375, 1423728_._3_._peg_._1816, 1423728_._3_._peg_._852, 1423728_._3_._peg_._2373, 1423728_._3_._peg_._1697, 1423728_._3_._peg_._1699, 1423728_._3_._peg_._2081

Subsystem: Arginine and proline metabolism